One subsystem of Buchnera_aphidicola_str._APS_(Acyrthosiphon_pisum)_SEED_model (yw595/SEED), a genome-scale metabolic model of Buchnera aphidicola str. APS (Acyrthosiphon pisum): 12 reactions and 8 genes.

1. 3-Isopropylmalate hydro-lyase, EC 4.2.1.33
   3-Isopropylmalate ⇌ H2O + 2-Isopropylmaleate  (cytosol)
   Genes: peg.10 and peg.9

2. 2-Isopropylmalate hydro-lyase, EC 4.2.1.33
   2-Isopropylmalate ⇌ H2O + 2-Isopropylmaleate  (cytosol)
   Genes: (peg.10) or (peg.9)

3. 3-Isopropylmalate:NAD+ oxidoreductase, EC 1.1.1.85
   NAD + 3-Isopropylmalate ⇌ NADH + H+ + 2-isopropyl-3-oxosuccinate  (cytosol)
   Genes: peg.8

4. 2,3-Dihydroxy-3-methylbutanoate hydro-lyase, EC 4.2.1.9
   2,3-Dihydroxy-isovalerate → H2O + 3-Methyl-2-oxobutanoate  (cytosol)
   Genes: peg.567

5. 3-Carboxy-3-hydroxy-4-methylpentanoate 3-methyl-2-oxobutanoate-lyase, EC 4.1.3.12
   H2O + Acetyl-CoA + 3-Methyl-2-oxobutanoate → CoA + H+ + 2-Isopropylmalate  (cytosol)
   Genes: peg.7

6. (R)-2,3-Dihydroxy-3-methylpentanoate:NADP+ oxidoreductase, EC 1.1.1.86
   NADP + 2,3-Dihydroxy-3-methylvalerate ⇌ NADPH + H+ + (R)-3-Hydroxy-3-methyl-2-oxopentanoate  (cytosol)
   Genes: peg.566

7. (S)-2-Aceto-2-hydroxybutanoate:NADP+ oxidoreductase (isomerizing), EC 1.1.1.86
   2-Aceto-2-hydroxybutanoate ⇌ (R)-3-Hydroxy-3-methyl-2-oxopentanoate  (cytosol)
   Genes: peg.566

8. 2-Acetolactate methylmutase, EC 5.4.99.3
   ALCTT ⇌ 2-Oxo-3-hydroxyisovalerate  (cytosol)
   Genes: peg.566

9. (R)-2,3-Dihydroxy-3-methylbutanoate:NADP+ oxidoreductase, EC 1.1.1.86
   NADP + 2,3-Dihydroxy-isovalerate ⇌ NADPH + H+ + 2-Oxo-3-hydroxyisovalerate  (cytosol)
   Genes: peg.566

10. (R)-2,3-Dihydroxy-3-methylpentanoate hydro-lyase, EC 4.2.1.9
   2,3-Dihydroxy-3-methylvalerate → H2O + 3MOP  (cytosol)
   Genes: peg.567

11. 2-Acetolactate pyruvate-lyase (carboxylating), EC 2.2.1.6
   TPP + ALCTT ⇌ Pyruvate + 2-Hydroxyethyl-ThPP  (cytosol)
   Genes: peg.223 and peg.224

12. (S)-2-Aceto-2-hydroxybutanoate pyruvate-lyase (carboxylating), EC 2.2.1.6
   2-Oxobutyrate + 2-Hydroxyethyl-ThPP ⇌ TPP + 2-Aceto-2-hydroxybutanoate  (cytosol)
   Genes: peg.223 and peg.224

Genes: peg.10, peg.9, peg.223, peg.224, peg.8, peg.7, peg.566, peg.567

Subsystem: Branched-Chain Amino Acid Biosynthesis